UMP biosynthesis I in Limosilactobacillus fermentum IFO 3956
Subsystem of Generated by homology with MetaCyc database (JunGeng/Microbiota-D3), a genome-scale metabolic model of Limosilactobacillus fermentum IFO 3956. It holds 5 reactions and 10 genes.

- (S)-dihydroorotate + H2O <-> N-carbamoyl-L-aspartate + H+ in the system. dihydroorotase;dihydrooratase (EC 3.5.2.3), encoded by WP_004563240.1. Rhea 24299; KEGG R01993.
- carbamoyl phosphate + L-aspartate <-> N-carbamoyl-L-aspartate + H+ + phosphate in the system. aspartate carbamoyltransferase;aspartate transcarbamylase (EC 2.1.3.2), encoded by WP_012391420.1. Rhea 20016; KEGG R01397.
- 2 ATP + L-glutamine + hydrogencarbonate + H2O -> 2 ADP + carbamoyl phosphate + L-glutamate + 2 H+ + phosphate in the system. carbamoyl phosphate synthase;carbamoyl-phosphate synthetase;carbamoyl phosphate synthetase;glutamine-dependent carbamoyl-phosphate synthase;carbamoyl-phosphate synthase (glutamine-hydrolysing) (EC 6.3.5.5), encoded by carA or WP_003685204.1 or WP_012391100.1 or WP_012391391.1 or WP_012391392.1 or WP_012391419.1. Rhea 18634; KEGG R00575.
- orotidine 5'-phosphate + H+ -> CO2 + UMP in the system. orotidine-5'-phosphate decarboxylase;orotidine 5'-phosphate decarboxylase (EC 4.1.1.23), encoded by WP_003685689.1. Rhea 11597; KEGG R00965.
- orotidine 5'-phosphate + diphosphate <-> orotate + 5-phospho-alpha-D-ribose 1-diphosphate in the system. orotate phosphoribosyltransferase (EC 2.4.2.10), encoded by WP_012390681.1. Rhea 10383; KEGG R01870.

Genes: WP_004563240.1, WP_012391420.1, carA, WP_003685204.1, WP_012391100.1, WP_012391391.1, WP_012391392.1, WP_012391419.1, WP_003685689.1, WP_012390681.1